One subsystem of KBase model GCF_000422165.1, a genome-scale metabolic model of Lactobacillus helveticus CNRZ32: 41 reactions and 38 genes.
The model file names no subsystems; reactions are grouped by the subsystem or pathway that their identifiers have in BiGG, VMH, KEGG or MetaCyc, so a group may be only a fragment of its pathway.

- ATP + AMP + H+ ⇌ 2 ADP in the cytosol. ATP:AMP phosphotransferase (EC 2.7.4.3), encoded by LHE_RS21825. KEGG R00127.
- H+ + 5'-Phosphoribosyl-4-carboxy-5-aminoimidazole → CO2 + AIR in the cytosol. 1-(5-Phospho-D-ribosyl)-5-amino-4-imidazolecarboxylate carboxy-lyase (EC 4.1.1.21), encoded by (LHE_RS19905 and LHE_RS19900) or LHE_RS19900 or LHE_RS19905. KEGG R04209.
- ATP + 5'-Phosphoribosylformylglycinamidine ⇌ ADP + Phosphate + H+ + AIR in the cytosol. 2-(Formamido)-N1-(5-phosphoribosyl)acetamidine cyclo-ligase (ADP-forming) (EC 6.3.3.1), encoded by LHE_RS19855. KEGG R04208.
- GTP + trdrd → H2O + dGTP + trdox in the cytosol. 2'-Deoxyguanosine 5'-triphosphate:oxydized-thioredoxin 2'-oxidoreductase (EC 1.17.4.2), encoded by LHE_RS12300. KEGG R02020.
- 5-Hydroxy-2-oxo-4-ureido-2,5-dihydro-1H-imidazole-5-carboxylate → CO2 + (R)-Allantoin in the cytosol. rxn04457, no gene assigned. KEGG R06605.
- ATP + Deoxyguanosine ⇌ ADP + H+ + dGMP in the cytosol. ATP:deoxyguanosine 5'-phosphotransferase (EC 2.7.1.113), encoded by LHE_RS22630 and LHE_RS22625. KEGG R01967.
- ATP + H+ + dGMP ⇌ ADP + dGDP in the cytosol. ATP:(d)GMP phosphotransferase (EC 2.7.4.12, 2.7.4.8), encoded by LHE_RS13615 and LHE_RS19240. KEGG R02090.
- H2O + Adenosine ⇌ D-Ribose + Adenine in the cytosol. Adenosine ribohydrolase (EC 3.2.2.1, 3.2.2.7, 3.2.2.8), encoded by LHE_RS14850 and LHE_RS16485. KEGG R01245.
- H2O + Xanthosine ⇌ D-Ribose + XAN in the cytosol. Xanthosine ribohydrolase (EC 3.2.2.1, 3.2.2.8), encoded by LHE_RS16485 and LHE_RS14850. KEGG R02143.
- H2O + Inosine ⇌ D-Ribose + HYXN in the cytosol. Inosine ribohydrolase (EC 3.2.2.1, 3.2.2.2, 3.2.2.8), encoded by LHE_RS14850 and LHE_RS16485. KEGG R01770.
- H2O + Guanosine ⇌ D-Ribose + Guanine in the cytosol. Guanosine ribohydrolase (EC 3.2.2.1, 3.2.2.8), encoded by LHE_RS14850 and LHE_RS16485. KEGG R01677.
- PPi + H+ + GMP ⇌ PRPP + Guanine in the cytosol. GMP:diphosphate 5-phospho-alpha-D-ribosyltransferase (EC 2.4.2.22, 2.4.2.7, 2.4.2.8), encoded by LHE_RS17760 and LHE_RS14705. KEGG R01229.
- PRPP + HYXN → PPi + H+ + IMP in the cytosol. IMP:diphosphate phospho-D-ribosyltransferase (EC 2.4.2.8), encoded by LHE_RS17760 and LHE_RS14705. KEGG R01132.
- NADP + NH3 + IMP ⇌ NADPH + 2 H+ + GMP in the cytosol. inosine-5'-phosphate:NADP+ oxidoreductase (aminating) (EC 1.6.6.8, 1.7.1.7), encoded by LHE_RS12610. KEGG R01134.
- ATP + H+ + GMP ⇌ ADP + GDP in the cytosol. ATP:GMP phosphotransferase (EC 2.7.4.8), encoded by LHE_RS13615 and LHE_RS19240. KEGG R00332.
- GTP + L-Aspartate + IMP → Phosphate + GDP + 2 H+ + Adenylosuccinate in the cytosol. IMP:L-aspartate ligase (GDP-forming) (EC 6.3.4.4), encoded by LHE_RS12615. KEGG R01135.
- Adenylosuccinate ⇌ AMP + Fumarate in the cytosol. N6-(1,2-dicarboxyethyl)AMP AMP-lyase (fumarate-forming) (EC 4.3.2.2), encoded by LHE_RS12620. KEGG R01083.
- SAICAR ⇌ H+ + Fumarate + AICAR in the cytosol. 1-(5'-Phosphoribosyl)-5-amino-4-(N-succinocarboxamide)-imidazole AMP-lyase (EC 4.3.2.2), encoded by LHE_RS12620. KEGG R04559.
- 10-Formyltetrahydrofolate + AICAR ⇌ Tetrahydrofolate + FAICAR in the cytosol. 10-Formyltetrahydrofolate:5'-phosphoribosyl-5-amino-4-imidazolecarboxamide formyltransferase (EC 2.1.2.3), encoded by LHE_RS19850. KEGG R04560.
- H2O + IMP ⇌ FAICAR in the cytosol. IMP 1,2-hydrolase (decyclizing) (EC 2.1.2.3, 3.5.4.10), encoded by LHE_RS19850. KEGG R01127.
- H2O + NAD + IMP ⇌ NADH + H+ + XMP in the cytosol. IMP:NAD+ oxidoreductase (EC 1.1.1.205), encoded by LHE_RS15095. KEGG R01130.
- NH3 + IMP → H2O + AMP + H+ in the cytosol. AMP aminohydrolase (EC 3.5.4.17, 3.5.4.6), no gene assigned. KEGG R00181.
- PRPP + Adenine → PPi + AMP + H+ in the cytosol. AMP:diphosphate phospho-D-ribosyltransferase (EC 2.4.2.7, 2.4.2.8), encoded by LHE_RS12980 and LHE_RS18815. KEGG R00190.
- H2O + L-Glutamine + PRPP → PPi + L-Glutamate + H+ + 5-Phosphoribosylamine in the cytosol. 5-phosphoribosylamine:diphosphate phospho-alpha-D-ribosyltransferase (glutamate-amidating) (EC 2.4.2.14), encoded by LHE_RS19860. KEGG R01072.
- ATP + Glycine + 5-Phosphoribosylamine → ADP + Phosphate + H+ + GAR in the cytosol. 5-Phospho-D-ribosylamine:glycine ligase (ADP-forming) (EC 6.3.4.13), encoded by LHE_RS19845. KEGG R04144.
- 10-Formyltetrahydrofolate + GAR → H+ + Tetrahydrofolate + N-Formyl-GAR in the cytosol. 10-Formyltetrahydrofolate:5'-phosphoribosylglycinamide formyltransferase (EC 2.1.2.2), no gene assigned. KEGG R04325.
- H2O + ATP + L-Glutamine + N-Formyl-GAR → ADP + Phosphate + L-Glutamate + H+ + 5'-Phosphoribosylformylglycinamidine in the cytosol. 5'-Phosphoribosylformylglycinamide:L-glutamine amido-ligase (ADP-forming) (EC 6.3.5.3), encoded by LHE_RS19870 and LHE_RS19875 and LHE_RS19865. KEGG R04463.
- PRPP + XAN → PPi + H+ + XMP in the cytosol. XMP:pyrophosphate phosphoribosyltransferase (EC 2.4.2.22, 2.4.2.8), encoded by (LHE_RS17760 and LHE_RS14705) or LHE_RS22240. KEGG R02142.
- ATP + L-Aspartate + 5'-Phosphoribosyl-4-carboxy-5-aminoimidazole → ADP + Phosphate + H+ + SAICAR in the cytosol. 1-(5-Phosphoribosyl)-5-amino-4-carboxyimidazole:L-aspartate ligase (ADP-forming) (EC 6.3.2.6), encoded by LHE_RS19880. KEGG R04591.
- H2O + ADPribose → AMP + 2 H+ + ribose-5-phosphate in the cytosol. ADPribose ribophosphohydrolase (EC 3.6.1.-, 3.6.1.13, 3.6.1.21), encoded by LHE_RS17405 and LHE_RS16465 and LHE_RS16245. KEGG R01054_C00117xC03736.
- ATP + Deoxyadenosine ⇌ ADP + H+ + dAMP in the cytosol. ATP:deoxyadenosine 5'-phosphotransferase (EC 2.7.1.76), encoded by LHE_RS22630 and LHE_RS22625. KEGG R02089.
- ATP + H+ + dAMP ⇌ ADP + dADP in the cytosol. ATP:dAMP phosphotransferase (EC 2.7.4.11, 2.7.4.3), encoded by LHE_RS21825. KEGG R01547.
- ADP + trdrd → H2O + dADP + trdox in the cytosol. 2'-Deoxyadenosine 5'-diphosphate:oxidized-thioredoxin 2'-oxidoreductase (EC 1.17.4.1), encoded by LHE_RS13180 and LHE_RS13175 and LHE_RS13170. KEGG R02017.
- ATP + GTP ⇌ AMP + 2 H+ + Guanosine 5'-triphosphate,3'-diphosphate in the cytosol. ATP:GTP 3'-diphosphotransferase (EC 2.7.6.5), encoded by LHE_RS16900 or LHE_RS15285. KEGG R00429.
- ATP → PPi + H+ + cAMP in the cytosol. ATP diphosphate-lyase (cyclizing; 3',5'-cyclic-AMP-forming) (EC 4.6.1.1), encoded by LHE_RS15280 or LHE_RS15280. KEGG R00089.
- H2O + 2',3'-Cyclic AMP → H+ + 3'-AMP in the cytosol. 2',3'-Cyclic AMP 3'-nucleotidohydrolase (EC 3.1.4.16), encoded by LHE_RS17015. KEGG R03537.
- H2O + 2',3'-Cyclic GMP → H+ + Gp in the cytosol. 2',3'-Cyclic GMP 3'-nucleotidohydrolase (EC 3.1.4.16), encoded by LHE_RS17015. KEGG R05135.
- GDP + trdrd → H2O + dGDP + trdox in the cytosol. 2'-Deoxyguanosine 5'-diphosphate:oxidized-thioredoxin 2'-oxidoreductase (EC 1.17.4.1), encoded by LHE_RS13180 and LHE_RS13175 and LHE_RS13170. KEGG R02019.
- H2O + H+ + Deoxyadenosine → NH3 + Deoxyinosine in the cytosol. Deoxyadenosine aminohydrolase (EC 3.5.4.4), encoded by LHE_RS14015. KEGG R02556.
- H2O + H+ + Adenosine → NH3 + Inosine in the cytosol. Adenosine aminohydrolase (EC 3.5.4.4), encoded by LHE_RS14015. KEGG R01560.
- ATP + trdrd → H2O + dATP + trdox in the cytosol. 2'-Deoxyadenosine 5'-triphosphate:oxydized-thioredoxin 2'-oxidoreductase (EC 1.17.4.2), encoded by LHE_RS12300. KEGG R02014.

Genes: LHE_RS17760, LHE_RS14705, LHE_RS12620, LHE_RS12610, LHE_RS21825, LHE_RS19905, LHE_RS19900, LHE_RS12300, LHE_RS22630, LHE_RS22625, LHE_RS14850, LHE_RS16485, LHE_RS12980, LHE_RS18815, LHE_RS19860, LHE_RS12615, LHE_RS13615, LHE_RS19240, LHE_RS19880, LHE_RS22240, LHE_RS19850, LHE_RS17405, LHE_RS16465, LHE_RS16245, LHE_RS19845, LHE_RS13180, LHE_RS13175, LHE_RS13170, LHE_RS16900, LHE_RS15285, LHE_RS15280, LHE_RS19855, LHE_RS17015, LHE_RS15095, LHE_RS19870, LHE_RS19875, LHE_RS19865, LHE_RS14015

Subsystem: Purine metabolism